BiGGr 562_61487: Cofactor and Prosthetic Group Metabolism
Organism: Escherichia coli (genome 562.61487)
5 reactions and 7 genes.
The model file names no subsystems; reactions are grouped by the subsystem or pathway that their identifiers have in BiGG, VMH, KEGG or MetaCyc, so a group may be only a fragment of its pathway.

reaction | equation | compartment | EC | gene rule | PMID
RBFSa_1: riboflavin synthase | 5-amino-6-(D-ribitylamino)uracil + (2S)-2-hydroxy-3-oxobutyl phosphate(2-) → 6,7-dimethyl-8-(1-D-ribityl)lumazine + 2 water + hydrogenphosphate | cytosol | - | FPCKPFFP_04084 | -
PYDXK_1: pyridoxal kinase | ATP(4-) + pyridoxal → ADP(3-) + hydron + pyridoxal 5'-phosphate(2-) | cytosol | - | FPCKPFFP_01192 or FPCKPFFP_00410 | -
SPODM_1: superoxide dismutase | 2 hydron + 2 superoxide → hydrogen peroxide + dioxygen | cytosol | - | FPCKPFFP_02927 or FPCKPFFP_00431 | -
HETZK_1: hydroxyethylthiazole kinase | 5-(2-hydroxyethyl)-4-methylthiazole + ATP(4-) → 4-methyl-5-(2-phosphonatooxyethyl)thiazole(2-) + ADP(3-) + hydron | cytosol | - | FPCKPFFP_00868 | -
PPNCL2_1: phosphopantothenate-cysteine ligase | (R)-4'-phosphonatopantothenate(3-) + CTP(4-) + L-cysteine zwitterion → N-[(R)-4-phosphonatopantothenoyl]-L-cysteinate(3-) + cytidine 5'-monophosphate(2-) + hydron + diphosphate(3-) | cytosol | - | FPCKPFFP_02636 | -